# Fatty acid metabolism - Cellulosilyticum sp. WCF-2
KEGG pathway cew01212
Organism: Cellulosilyticum sp. WCF-2 (Prokaryotes > Bacteria > Clostridia > Cellulosilyticum)
The steps and any description are KEGG's general ones. This genome's genes are matched to them by orthology.
Class: Pathway map

## Fatty acid biosynthesis, elongation (module M00083, complete in this genome)
1. Acetyl-[acyl-carrier protein] + Malonyl-[acyl-carrier protein] => Acetoacetyl-[acp]. Acetyl-[acyl-carrier protein] + Malonyl-[acyl-carrier protein] <=> Acetoacetyl-[acp] + CO2 + Acyl-carrier protein (R04355, EC 2.3.1.179). Catalysed by 3-oxoacyl-[acyl-carrier-protein] synthase II: fabF (EKH84_18215).
2. Acetoacetyl-[acp] => (3R)-3-Hydroxybutanoyl-[acyl-carrier protein]. (3R)-3-Hydroxybutanoyl-[acyl-carrier protein] + NADP+ <=> Acetoacetyl-[acp] + NADPH + H+ (R04533, EC 1.1.1.100). Catalysed by 3-oxoacyl-[acyl-carrier protein] reductase: fabG (EKH84_18220), EKH84_21100.
3. (3R)-3-Hydroxybutanoyl-[acyl-carrier protein] => But-2-enoyl-[acyl-carrier protein]. (3R)-3-Hydroxybutanoyl-[acyl-carrier protein] <=> But-2-enoyl-[acyl-carrier protein] + H2O (R04428, EC 4.2.1.59). Catalysed by 3-hydroxyacyl-[acyl-carrier-protein] dehydratase: fabZ (EKH84_18205).
4. But-2-enoyl-[acyl-carrier protein] => Butyryl-[acp]. Butyryl-[acp] + NAD+ <=> But-2-enoyl-[acyl-carrier protein] + NADH + H+ (R04429, EC 1.3.1.9). Catalysed by enoyl-[acyl-carrier protein] reductase II: fabK (EKH84_18230).
5. Butyryl-[acp] + Malonyl-[acyl-carrier protein] => 3-Oxohexanoyl-[acp]. Butyryl-[acp] + Malonyl-[acyl-carrier protein] <=> 3-Oxohexanoyl-[acp] + CO2 + Acyl-carrier protein (R04952, EC 2.3.1.179). Catalysed by 3-oxoacyl-[acyl-carrier-protein] synthase II: fabF.
6. 3-Oxohexanoyl-[acp] => (3R)-3-Hydroxyhexanoyl-[acyl-carrier protein]. (3R)-3-Hydroxyhexanoyl-[acyl-carrier protein] + NADP+ <=> 3-Oxohexanoyl-[acp] + NADPH + H+ (R04953, EC 1.1.1.100). Catalysed by 3-oxoacyl-[acyl-carrier protein] reductase: fabG, EKH84_21100.
7. (3R)-3-Hydroxyhexanoyl-[acyl-carrier protein] => trans-Hex-2-enoyl-[acp]. (3R)-3-Hydroxyhexanoyl-[acyl-carrier protein] <=> trans-Hex-2-enoyl-[acp] + H2O (R04954, EC 4.2.1.59). Catalysed by 3-hydroxyacyl-[acyl-carrier-protein] dehydratase: fabZ.
8. trans-Hex-2-enoyl-[acp] => Hexanoyl-[acp]. Hexanoyl-[acp] + NAD+ <=> trans-Hex-2-enoyl-[acp] + NADH + H+ (R04955, EC 1.3.1.9). Catalysed by enoyl-[acyl-carrier protein] reductase II: fabK.
9. Hexanoyl-[acp] + Malonyl-[acyl-carrier protein] => 3-Oxooctanoyl-[acp]. Hexanoyl-[acp] + Malonyl-[acyl-carrier protein] <=> 3-Oxooctanoyl-[acp] + CO2 + Acyl-carrier protein (R04957, EC 2.3.1.179). Catalysed by 3-oxoacyl-[acyl-carrier-protein] synthase II: fabF.
10. 3-Oxooctanoyl-[acp] => (3R)-3-Hydroxyoctanoyl-[acyl-carrier protein]. (3R)-3-Hydroxyoctanoyl-[acyl-carrier protein] + NADP+ <=> 3-Oxooctanoyl-[acp] + NADPH + H+ (R04536, EC 1.1.1.100). Catalysed by 3-oxoacyl-[acyl-carrier protein] reductase: fabG, EKH84_21100.
11. (3R)-3-Hydroxyoctanoyl-[acyl-carrier protein] => trans-Oct-2-enoyl-[acp]. (3R)-3-Hydroxyoctanoyl-[acyl-carrier protein] <=> trans-Oct-2-enoyl-[acp] + H2O (R04537, EC 4.2.1.59). Catalysed by 3-hydroxyacyl-[acyl-carrier-protein] dehydratase: fabZ.
12. trans-Oct-2-enoyl-[acp] => Octanoyl-[acp]. Octanoyl-[acp] + NAD+ <=> trans-Oct-2-enoyl-[acp] + NADH + H+ (R04958, EC 1.3.1.9). Catalysed by enoyl-[acyl-carrier protein] reductase II: fabK.
13. Octanoyl-[acp] + Malonyl-[acyl-carrier protein] => 3-Oxodecanoyl-[acp]. Octanoyl-[acp] + Malonyl-[acyl-carrier protein] <=> 3-Oxodecanoyl-[acp] + CO2 + Acyl-carrier protein (R04960, EC 2.3.1.179). Catalysed by 3-oxoacyl-[acyl-carrier-protein] synthase II: fabF.
14. 3-Oxodecanoyl-[acp] => (3R)-3-Hydroxydecanoyl-[acyl-carrier protein]. (3R)-3-Hydroxydecanoyl-[acyl-carrier protein] + NADP+ <=> 3-Oxodecanoyl-[acp] + NADPH (R04534, EC 1.1.1.100). Catalysed by 3-oxoacyl-[acyl-carrier protein] reductase: fabG, EKH84_21100.
15. (3R)-3-Hydroxydecanoyl-[acyl-carrier protein] => trans-Dec-2-enoyl-[acp]. (3R)-3-Hydroxydecanoyl-[acyl-carrier protein] <=> trans-Dec-2-enoyl-[acp] + H2O (R04535, EC 4.2.1.59). Catalysed by 3-hydroxyacyl-[acyl-carrier-protein] dehydratase: fabZ.
16. trans-Dec-2-enoyl-[acp] => Decanoyl-[acp]. Decanoyl-[acp] + NAD+ <=> trans-Dec-2-enoyl-[acp] + NADH + H+ (R04961, EC 1.3.1.9). Catalysed by enoyl-[acyl-carrier protein] reductase II: fabK.
17. Decanoyl-[acp] + Malonyl-[acyl-carrier protein] => 3-Oxododecanoyl-[acp]. Decanoyl-[acp] + Malonyl-[acyl-carrier protein] <=> 3-Oxododecanoyl-[acp] + CO2 + Acyl-carrier protein (R04963, EC 2.3.1.179). Catalysed by 3-oxoacyl-[acyl-carrier-protein] synthase II: fabF.
18. 3-Oxododecanoyl-[acp] => (3R)-3-Hydroxydodecanoyl-[acyl-carrier protein]. (3R)-3-Hydroxydodecanoyl-[acyl-carrier protein] + NADP+ <=> 3-Oxododecanoyl-[acp] + NADPH + H+ (R04964, EC 1.1.1.100). Catalysed by 3-oxoacyl-[acyl-carrier protein] reductase: fabG, EKH84_21100.
19. (3R)-3-Hydroxydodecanoyl-[acyl-carrier protein] => trans-Dodec-2-enoyl-[acp]. (3R)-3-Hydroxydodecanoyl-[acyl-carrier protein] <=> trans-Dodec-2-enoyl-[acp] + H2O (R04965, EC 4.2.1.59). Catalysed by 3-hydroxyacyl-[acyl-carrier-protein] dehydratase: fabZ.
20. trans-Dodec-2-enoyl-[acp] => Dodecanoyl-[acyl-carrier protein]. Dodecanoyl-[acyl-carrier protein] + NAD+ <=> trans-Dodec-2-enoyl-[acp] + NADH + H+ (R04724, EC 1.3.1.9). Catalysed by enoyl-[acyl-carrier protein] reductase II: fabK.
21. Dodecanoyl-[acyl-carrier protein] + Malonyl-[acyl-carrier protein] => 3-Oxotetradecanoyl-[acp]. Dodecanoyl-[acyl-carrier protein] + Malonyl-[acyl-carrier protein] <=> 3-Oxotetradecanoyl-[acp] + CO2 + Acyl-carrier protein (R04726, EC 2.3.1.179). Catalysed by 3-oxoacyl-[acyl-carrier-protein] synthase II: fabF.
22. 3-Oxotetradecanoyl-[acp] => (3R)-3-Hydroxytetradecanoyl-[acyl-carrier protein]. (3R)-3-Hydroxytetradecanoyl-[acyl-carrier protein] + NADP+ <=> 3-Oxotetradecanoyl-[acp] + NADPH + H+ (R04566, EC 1.1.1.100). Catalysed by 3-oxoacyl-[acyl-carrier protein] reductase: fabG, EKH84_21100.
23. (3R)-3-Hydroxytetradecanoyl-[acyl-carrier protein] => trans-Tetradec-2-enoyl-[acp]. (3R)-3-Hydroxytetradecanoyl-[acyl-carrier protein] <=> trans-Tetradec-2-enoyl-[acp] + H2O (R04568, EC 4.2.1.59). Catalysed by 3-hydroxyacyl-[acyl-carrier-protein] dehydratase: fabZ.
24. trans-Tetradec-2-enoyl-[acp] => Tetradecanoyl-[acp]. Tetradecanoyl-[acp] + NAD+ <=> trans-Tetradec-2-enoyl-[acp] + NADH + H+ (R04966, EC 1.3.1.9). Catalysed by enoyl-[acyl-carrier protein] reductase II: fabK.
25. Tetradecanoyl-[acp] + Malonyl-[acyl-carrier protein] => 3-Oxohexadecanoyl-[acp]. Tetradecanoyl-[acp] + Malonyl-[acyl-carrier protein] <=> 3-Oxohexadecanoyl-[acp] + CO2 + Acyl-carrier protein (R04968, EC 2.3.1.179). Catalysed by 3-oxoacyl-[acyl-carrier-protein] synthase II: fabF.
26. 3-Oxohexadecanoyl-[acp] => (3R)-3-Hydroxypalmitoyl-[acyl-carrier protein]. (3R)-3-Hydroxypalmitoyl-[acyl-carrier protein] + NADP+ <=> 3-Oxohexadecanoyl-[acp] + NADPH + H+ (R04543, EC 1.1.1.100). Catalysed by 3-oxoacyl-[acyl-carrier protein] reductase: fabG, EKH84_21100.
27. (3R)-3-Hydroxypalmitoyl-[acyl-carrier protein] => trans-Hexadec-2-enoyl-[acp]. (3R)-3-Hydroxypalmitoyl-[acyl-carrier protein] <=> trans-Hexadec-2-enoyl-[acp] + H2O (R04544, EC 4.2.1.59). Catalysed by 3-hydroxyacyl-[acyl-carrier-protein] dehydratase: fabZ.
28. trans-Hexadec-2-enoyl-[acp] => Hexadecanoyl-[acp]. Hexadecanoyl-[acp] + NAD+ <=> trans-Hexadec-2-enoyl-[acp] + NADH + H+ (R04969, EC 1.3.1.9). Catalysed by enoyl-[acyl-carrier protein] reductase II: fabK.

## Fatty acid biosynthesis, initiation (module M00082, complete in this genome)
1. Acetyl-CoA => Malonyl-CoA. ATP + Acetyl-CoA + HCO3- <=> ADP + Orthophosphate + Malonyl-CoA (R00742, EC 6.4.1.2). Catalysed by acetyl-CoA carboxylase, biotin carboxylase subunit: EKH84_18200; acetyl-CoA carboxylase carboxyl transferase subunit alpha: EKH84_18190; acetyl-CoA carboxylase carboxyl transferase subunit beta: EKH84_18195; acetyl-CoA carboxylase biotin carboxyl carrier protein: accB (EKH84_18210).
2. Malonyl-CoA => Malonyl-[acyl-carrier protein]. Malonyl-CoA + Acyl-carrier protein <=> CoA + Malonyl-[acyl-carrier protein] (R01626, EC 2.3.1.39). Catalysed by [acyl-carrier-protein] S-malonyltransferase: fabD (EKH84_18225).
3. From the substrate of step 1: Acetyl-CoA => Acetyl-[acyl-carrier protein]. Reaction R01624. No gene is listed for this step.
4. Acetyl-[acyl-carrier protein] + Malonyl-[acyl-carrier protein] => Acetoacetyl-[acp]. Reaction R04355 (fabF), as in step 1 of module M00083.
Alternative to steps 3-4: Acetyl-CoA + Malonyl-[acyl-carrier protein] => Acetoacetyl-[acp]. Acetyl-CoA + Malonyl-[acyl-carrier protein] <=> Acetoacetyl-[acp] + CoA + CO2 (R10707, EC 2.3.1.180). Catalysed by 3-oxoacyl-[acyl-carrier-protein] synthase III: EKH84_00045, EKH84_18240.

## Further reactions
Hexadecanoyl-[acp] => 3-Oxostearoyl-[acp]. Hexadecanoyl-[acp] + Malonyl-[acyl-carrier protein] <=> 3-Oxostearoyl-[acp] + Acyl-carrier protein + CO2 (R07762, EC 2.3.1.179). Catalysed by 3-oxoacyl-[acyl-carrier-protein] synthase II: fabF.
3-Oxostearoyl-[acp] => (3R)-3-Hydroxyoctadecanoyl-[acyl-carrier protein]. 3-Oxostearoyl-[acp] + NADPH + H+ <=> (3R)-3-Hydroxyoctadecanoyl-[acyl-carrier protein] + NADP+ (R07763, EC 1.1.1.100). Catalysed by 3-oxoacyl-[acyl-carrier protein] reductase: fabG, EKH84_21100.
(3R)-3-Hydroxyoctadecanoyl-[acyl-carrier protein] => (2E)-Octadecenoyl-[acp]. (3R)-3-Hydroxyoctadecanoyl-[acyl-carrier protein] <=> (2E)-Octadecenoyl-[acp] + H2O (R07764, EC 2.3.1.-, 4.2.1.-). Catalysed by 3-hydroxyacyl-[acyl-carrier-protein] dehydratase: fabZ.
(2E)-Octadecenoyl-[acp] => Octadecanoyl-[acyl-carrier protein]. (2E)-Octadecenoyl-[acp] + NADH + H+ <=> Octadecanoyl-[acyl-carrier protein] + NAD+ (R07765, EC 1.3.1.9). Catalysed by enoyl-[acyl-carrier protein] reductase II: fabK.

## Modules complete in this genome
Fatty acid biosynthesis, initiation (M00082)
Fatty acid biosynthesis, elongation (M00083)
